One subsystem of iCTH775 (maranasgroup/iCTH669), a genome-scale metabolic model of an organism or community that the file does not name: 6 reactions and 9 genes.
The model file names no subsystems; reactions are grouped by the subsystem or pathway that their identifiers have in BiGG, VMH, KEGG or MetaCyc, so a group may be only a fragment of its pathway.

1. 3-hydroxyacyl-[acyl-carrier-protein] dehydratase (n-C4:0), EC 4.2.1.58
   R 3 Hydroxybutanoyl acyl carrier protein c <=> But 2 enoyl acyl carrier protein c + H2O_c  (cytosol)
   Genes: CLO1313_RS01090_CDS_1

2. hexadecanoyl-[acyl-carrier protein] hydrolase, EC 2.3.1.85, 3.1.2.14
   H2O_c + hexadecanoyl acp c => acyl carrier protein (ACP) + H plus c + Palmitate_c  (cytosol)

3. Hexadecanoyl-[acyl-carrier protein]:malonyl-CoA C-acyltransferase(decarboxylating, oxoacyl- and enoyl-reducing), EC 1.3.1.9, 2.3.1.86
   hexadecanoyl acp c + NAD_c <=> H plus c + NADH_c + 2E Hexadecenoyl acp c  (cytosol)
   Genes: CLO1313_RS03725_CDS_1

4. fatty acid synthase, EC 2.3.1.41, 2.3.1.179, 2.3.1.-
   H plus c + hexadecanoyl acp c + Malonyl acyl carrierprotein c => 3 Oxostearoyl acp c + acyl carrier protein (ACP) + CO2_c  (cytosol)
   Genes: CLO1313_RS06525_CDS_1 or CLO1313_RS10625_CDS_1 or CLO1313_RS06505_CDS_1 or CLO1313_RS10640_CDS_1 or CLO1313_RS10650_CDS_1

5. 3-oxoacyl-[acyl-carrier protein] reductase, EC 1.1.1.100
   3 Oxostearoyl acp c + H plus c + NADPH_c <=> R 3 Hydroxyoctadecanoyl acyl carrierprotein c + NADP_c  (cytosol)
   Genes: CLO1313_RS06515_CDS_1 or CLO1313_RS11540_CDS_1

6. fatty acid synthase octadecanoylACP, EC 1.3.1.-
   H plus c + NADH_c + trans octadec 2 enoyl acyl carrier protein c <=> NAD_c + Stearoyl acyl carrier protein c  (cytosol)
   Genes: CLO1313_RS03725_CDS_1

Subsystem: Fatty acid biosynthesis